One subsystem of AGORA2 Bacillus cereus VD021, a genome-scale metabolic model of Bacillus cereus VD021, version 2.01: 15 reactions and 42 genes.

reaction | equation | compartment | EC | gene rule | PMID
2-Hydroxybutyrate:NAD+ Oxidoreductase | 2-Hydroxybutyrate + NAD+ <=> 2-Oxobutanoate + H+ + NADH | cytosol | 1.1.1.27 | WP_016102226.1 or WP_016103176.1 or IIC_RS24765 or IIC_RS28475 or IIC_RS19110 or WP_002143576.1 | -
2-Oxobutanoate formate lyase | 2-Oxobutanoate + CoA => Formate + Propanoyl-CoA | cytosol | 2.3.1.54 | IIC_RS29610 | -
2-Methylcitrate Synthase | H2O + Oxaloacetate + Propanoyl-CoA => 2-methylcitrate(3-) + CoA + H+ | cytosol | 2.3.3.5 | IIC_RS17045 or IIC_RS11925 | -
2-methylcitrate dehydratase | 2-methylcitrate(3-) => (Z)-but-2-ene-1,2,3-tricarboxylate + H2O | cytosol | 4.2.1.79 | IIC_RS17040 or WP_016102066.1 | -
2-Methylisocitrate Dehydratase | (Z)-but-2-ene-1,2,3-tricarboxylate + H2O <=> (2S,3R)-3-hydroxybutane-1,2,3-tricarboxylate | cytosol | 4.2.1.99 | IIC_RS04455 | -
methylisocitrate lyase | (2S,3R)-3-hydroxybutane-1,2,3-tricarboxylate <=> Pyruvate + Succinate | cytosol | 4.1.3.30 | WP_002031847.1 or IIC_RS17035 | -
Malonyl CoA pyruvate carboxytransferase | Malonyl-CoA + Pyruvate <=> Acetyl-CoA + Oxaloacetate | cytosol | - | IIC_RS02840 or WP_002128846.1 | -
S 2 Methyl 3 oxopropanoyl CoA pyruvate carboxyltransferase | (S)-methylmalonyl-CoA(5-) + Pyruvate <=> Oxaloacetate + Propanoyl-CoA | cytosol | - | WP_002128846.1 or IIC_RS02840 | -
Phosphate acetyltransferase | phosphate + Propanoyl-CoA => CoA + Propanoyl phosphate | cytosol | 2.3.1.8 | IIC_RS20870 or WP_002016367.1 | -
Propionate kinase | ADP + Propanoyl phosphate <=> ATP + Propionate | cytosol | 2.7.2.1 | IIC_RS26000 or WP_002015546.1 | -
Acetate Coenzyme A Ligase (ADP-Forming) | ATP + CoA + Propionate => ADP + phosphate + Propanoyl-CoA | cytosol | 6.2.1.13 | IIC_RS25875 and unknown gene | -
Acetoacetyl Coenzyme A:Acetate Coa-Transferase | Acetoacetate + ATP + CoA => Acetoacetyl-CoA + AMP + Diphosphate | cytosol | 6.2.1.16 | IIC_RS16025 and (IIC_RS13470 or IIC_RS12045 or WP_002137724.1 or IIC_RS28370 or IIC_RS05430 or WP_012261774.1 or IIC_RS28380 or WP_002140535.1 or IIC_RS04395 or IIC_RS26545 or IIC_RS15730 or WP_016100956.1 or WP_002140765.1) | -
ATP:branched-chain-fatty-acid 1-phosphotransferase | ATP + H+ + Isobutyrate, 2-Methylpropanoate <=> 2-Methylpropanoyl phosphate + ADP | cytosol | - | WP_002141239.1 or WP_002088068.1 | -
2-Hydroxybutane-1,2,4-tricarboxylate hydro-lyase | Homocitrate <=> H2O + cis-Homoaconitate (iAF692) | cytosol | - | WP_016102186.1 | -
3-Oxopropanoate:NADP+ oxidoreductase (decarboxylating, CoA-acetylating) | CoA + 3-oxopropanoate + NADP+ <=> H+ + Malonyl-CoA + NADPH | cytosol | - | WP_002141744.1 or IIC_RS16630 or WP_002014577.1 or IIC_RS03550 | -

Genes: WP_016102226.1, WP_016103176.1, IIC_RS24765, IIC_RS28475, IIC_RS19110, WP_002143576.1, IIC_RS16025, IIC_RS13470, IIC_RS12045, WP_002137724.1, IIC_RS28370, IIC_RS05430, WP_012261774.1, IIC_RS28380, WP_002140535.1, IIC_RS04395, IIC_RS26545, IIC_RS15730, WP_016100956.1, WP_002140765.1, IIC_RS25875, WP_002141239.1, WP_002088068.1, IIC_RS02840, WP_002128846.1, IIC_RS17040, WP_016102066.1, WP_016102186.1, WP_002031847.1, IIC_RS17035, IIC_RS17045, IIC_RS11925, IIC_RS04455, WP_002141744.1, IIC_RS16630, WP_002014577.1, IIC_RS03550, IIC_RS29610, IIC_RS26000, WP_002015546.1, IIC_RS20870, WP_002016367.1

Subsystem: Propanoate metabolism